Transport, periplasmatic in Escherichia coli O7 K1 str CE10 (part 4 of 6)
Subsystem of AGORA2 Escherichia coli O7 K1 str CE10, a genome-scale metabolic model of Escherichia coli O7 K1 str CE10, version 2.01. It holds 1151 reactions.

574. Glycyl-L-aspartate diffusion extracellular to periplasm (GLYASPtex)
   Glycyl-L-aspartate [extracellular space] ⇌ Glycyl-L-aspartate [periplasm]

575. Glycyl-L-aspartate transport via ABC system, periplasmatic (GLYASPabcpp)
   ATP [cytosol] + Glycyl-L-aspartate [periplasm] + H2O [cytosol] → ADP [cytosol] + Glycyl-L-aspartate [cytosol] + H+ [cytosol] + phosphate [cytosol]

576. glycine betaine diffusion extracellular to periplasm (GLYBtex)
   glycine betaine [extracellular space] ⇌ glycine betaine [periplasm]

577. Glycine betaine transport via ABC system, periplasmatic (GLYBabcpp)
   ATP [cytosol] + glycine betaine [periplasm] + H2O [cytosol] → ADP [cytosol] + glycine betaine [cytosol] + H+ [cytosol] + phosphate [cytosol]

578. Glycine betaine transport via proton symport, reversible, periplasmatic (GLYBt2rpp)
   glycine betaine [periplasm] + H+ [periplasm] ⇌ glycine betaine [cytosol] + H+ [cytosol]

579. Glycerol 3-phosphate diffusion extracellular to periplasm (GLYC3Ptex)
   Glycerol 3-phosphate [extracellular space] ⇌ Glycerol 3-phosphate [periplasm]

580. sn-Glycerol 3-phosphate transport via ABC system, periplasmatic (GLYC3Pabcpp), EC 3.6.3.20
   ATP [cytosol] + Glycerol 3-phosphate [periplasm] + H2O [cytosol] → ADP [cytosol] + Glycerol 3-phosphate [cytosol] + H+ [cytosol] + phosphate [cytosol]

581. glycerol-3-phosphate transport in via proton symport irreversible, periplasmatic (GLYC3Ptipp)
   Glycerol 3-phosphate [periplasm] + H+ [periplasm] → Glycerol 3-phosphate [cytosol] + H+ [cytosol]

582. glycolate diffusion extracellular to periplasm (GLYCLTtex)
   glycolate [extracellular space] ⇌ glycolate [periplasm]

583. glycolate transport via proton symport, reversible, periplasmatic (GLYCLTt2rpp)
   glycolate [periplasm] + H+ [periplasm] ⇌ glycolate [cytosol] + H+ [cytosol]

584. Gly-Cys diffusion extracellular to periplasm (GLYCYStex)
   Gly-Cys [extracellular space] ⇌ Gly-Cys [periplasm]

585. Gly-Cys ABC transporter, periplasmatic (GLYCYSabcpp)
   ATP [cytosol] + Gly-Cys [periplasm] + H2O [cytosol] → ADP [cytosol] + Gly-Cys [cytosol] + H+ [cytosol] + phosphate [cytosol]

586. Glycerol diffusion extracellular to periplasm (GLYCtex)
   Glycerol [extracellular space] ⇌ Glycerol [periplasm]

587. Glycerol Transport via Channel, periplasmatic (GLYCtpp)
   Glycerol [cytosol] ⇌ Glycerol [periplasm]

588. Glycyl-L-glutamine diffusion extracellular to periplasm (GLYGLNtex)
   Glycyl-L-glutamine [extracellular space] ⇌ Glycyl-L-glutamine [periplasm]

589. Glycyl-L-glutamine transport via ABC system, periplasmatic (GLYGLNabcpp)
   ATP [cytosol] + Glycyl-L-glutamine [periplasm] + H2O [cytosol] → ADP [cytosol] + Glycyl-L-glutamine [cytosol] + H+ [cytosol] + phosphate [cytosol]

590. Glycyl-L-glutamate diffusion extracellular to periplasm (GLYGLUtex)
   Glycyl-L-glutamate [extracellular space] ⇌ Glycyl-L-glutamate [periplasm]

591. Glycyl-L-glutamate transport via ABC system, periplasmatic (GLYGLUabcpp)
   ATP [cytosol] + Glycyl-L-glutamate [periplasm] + H2O [cytosol] → ADP [cytosol] + Glycyl-L-glutamate [cytosol] + H+ [cytosol] + phosphate [cytosol]

592. Glycylleucine diffusion extracellular to periplasm (GLYLEUtex)
   Glycylleucine [extracellular space] ⇌ Glycylleucine [periplasm]

593. Transport of Glycylleucine by the Apical Pept1 Amino Acid Transporters, periplasmatic (GLYLEUPEPT1tcpp)
   Glycylleucine [periplasm] + H+ [periplasm] → Glycylleucine [cytosol] + H+ [cytosol]

594. Glycyl-L-methionine diffusion extracellular to periplasm (GLYMETtex)
   Glycyl-L-methionine [extracellular space] ⇌ Glycyl-L-methionine [periplasm]

595. Glycyl-L-methionine transport via ABC system, periplasmatic (GLYMETabcpp)
   ATP [cytosol] + Glycyl-L-methionine [periplasm] + H2O [cytosol] → ADP [cytosol] + Glycyl-L-methionine [cytosol] + H+ [cytosol] + phosphate [cytosol]

596. Glycylphenylalanine diffusion extracellular to periplasm (GLYPHEtex)
   Glycylphenylalanine [extracellular space] ⇌ Glycylphenylalanine [periplasm]

597. Glycyl-L-phenylalanine transport via ABC system, periplasmatic (GLYPHEabcpp)
   ATP [cytosol] + Glycylphenylalanine [periplasm] + H2O [cytosol] → ADP [cytosol] + Glycylphenylalanine [cytosol] + H+ [cytosol] + phosphate [cytosol]

598. Glycylproline diffusion extracellular to periplasm (GLYPROtex)
   Glycylproline [extracellular space] ⇌ Glycylproline [periplasm]

599. Glycyl-L-proline transport via ABC system, periplasmatic (GLYPROabcpp)
   ATP [cytosol] + Glycylproline [periplasm] + H2O [cytosol] → ADP [cytosol] + Glycylproline [cytosol] + H+ [cytosol] + phosphate [cytosol]

600. Glycyl-L-tyrosine diffusion extracellular to periplasm (GLYTYRtex)
   Glycyl-L-tyrosine [extracellular space] ⇌ Glycyl-L-tyrosine [periplasm]

601. Glycyl-L-tyrosine transport via ABC system, periplasmatic (GLYTYRabcpp)
   ATP [cytosol] + Glycyl-L-tyrosine [periplasm] + H2O [cytosol] → ADP [cytosol] + Glycyl-L-tyrosine [cytosol] + H+ [cytosol] + phosphate [cytosol]

602. Glycine diffusion extracellular to periplasm (GLYtex)
   Glycine [extracellular space] ⇌ Glycine [periplasm]

603. Glycine Reversible Transport via Proton Symport, periplasmatic (GLYt2rpp)
   Glycine [periplasm] + H+ [periplasm] ⇌ Glycine [cytosol] + H+ [cytosol]

604. Gemfibrozil 1-O-Beta-Glucuronide diffusion extracellular to periplasm (GMFL_GLCtex)
   Gemfibrozil 1-O-Beta-Glucuronide [extracellular space] ⇌ Gemfibrozil 1-O-Beta-Glucuronide [periplasm]

605. Glucuronate transport in via proton symport Gemfibrozil 1-O-Beta-Glucuronide, periplasmatic (GMFL_GLCt2pp)
   Gemfibrozil 1-O-Beta-Glucuronide [periplasm] + H+ [periplasm] → Gemfibrozil 1-O-Beta-Glucuronide [cytosol] + H+ [cytosol]

606. M3 Glucuronide diffusion extracellular to periplasm (GMFL_MIII_GLCtex)
   M3 Glucuronide [extracellular space] ⇌ M3 Glucuronide [periplasm]

607. Glucuronate transport in via proton symport M3 Glucuronide, periplasmatic (GMFL_MIII_GLCt2pp)
   M3 Glucuronide [periplasm] + H+ [periplasm] → M3 Glucuronide [cytosol] + H+ [cytosol]

608. beta-glucuronidase reaction product export Gemfibrozil M3 (Benzoic Acid Metabolite), periplasmatic (GMFL_MIIItepp)
   Gemfibrozil M3 (Benzoic Acid Metabolite) [cytosol] → Gemfibrozil M3 (Benzoic Acid Metabolite) [periplasm]

609. Gemfibrozil M3 (Benzoic Acid Metabolite) diffusion extracellular to periplasm (GMFL_MIIItex)
   Gemfibrozil M3 (Benzoic Acid Metabolite) [extracellular space] ⇌ Gemfibrozil M3 (Benzoic Acid Metabolite) [periplasm]

610. M2 Glucuronide diffusion extracellular to periplasm (GMFL_MII_GLCtex)
   M2 Glucuronide [extracellular space] ⇌ M2 Glucuronide [periplasm]

611. Glucuronate transport in via proton symport M2 Glucuronide, periplasmatic (GMFL_MII_GLCt2pp)
   M2 Glucuronide [periplasm] + H+ [periplasm] → M2 Glucuronide [cytosol] + H+ [cytosol]

612. beta-glucuronidase reaction product export Gemfibrozil M2 (Benzyl Alcohol Metabolite), periplasmatic (GMFL_MIItepp)
   Gemfibrozil M2 (Benzyl Alcohol Metabolite) [cytosol] → Gemfibrozil M2 (Benzyl Alcohol Metabolite) [periplasm]

613. Gemfibrozil M2 (Benzyl Alcohol Metabolite) diffusion extracellular to periplasm (GMFL_MIItex)
   Gemfibrozil M2 (Benzyl Alcohol Metabolite) [extracellular space] ⇌ Gemfibrozil M2 (Benzyl Alcohol Metabolite) [periplasm]

614. M1 Glucuronide diffusion extracellular to periplasm (GMFL_MI_GLCtex)
   M1 Glucuronide [extracellular space] ⇌ M1 Glucuronide [periplasm]

615. Glucuronate transport in via proton symport M1 Glucuronide, periplasmatic (GMFL_MI_GLCt2pp)
   M1 Glucuronide [periplasm] + H+ [periplasm] → M1 Glucuronide [cytosol] + H+ [cytosol]

616. beta-glucuronidase reaction product export Gemfibrozil M1 (4-Ring Hydroxylated Metabolite), periplasmatic (GMFL_MItepp)
   Gemfibrozil M1 (4-Ring Hydroxylated Metabolite) [cytosol] → Gemfibrozil M1 (4-Ring Hydroxylated Metabolite) [periplasm]

617. Gemfibrozil M1 (4-Ring Hydroxylated Metabolite) diffusion extracellular to periplasm (GMFL_MItex)
   Gemfibrozil M1 (4-Ring Hydroxylated Metabolite) [extracellular space] ⇌ Gemfibrozil M1 (4-Ring Hydroxylated Metabolite) [periplasm]

618. beta-glucuronidase reaction product export Gemfibrozil, periplasmatic (GMFLtepp)
   Gemfibrozil [cytosol] → Gemfibrozil [periplasm]

619. Gemfibrozil diffusion extracellular to periplasm (GMFLtex)
   Gemfibrozil [extracellular space] ⇌ Gemfibrozil [periplasm]

620. Guanosine diffusion extracellular to periplasm (GSNtex)
   Guanosine [extracellular space] ⇌ Guanosine [periplasm]

621. Guanosine Transport in via Proton Symport Reversible, periplasmatic (GSNt2rpp)
   Guanosine [periplasm] + H+ [periplasm] ⇌ Guanosine [cytosol] + H+ [cytosol]

622. glucuronide-thiomethyl-acetaminophen conjugate diffusion extracellular to periplasm (GTACMPtex)
   glucuronide-thiomethyl-acetaminophen conjugate [extracellular space] ⇌ glucuronide-thiomethyl-acetaminophen conjugate [periplasm]

623. Glucuronate transport in via proton symport glucuronide-thiomethyl-acetaminophen conjugate, periplasmatic (GTACMPt2pp)
   glucuronide-thiomethyl-acetaminophen conjugate [periplasm] + H+ [periplasm] → glucuronide-thiomethyl-acetaminophen conjugate [cytosol] + H+ [cytosol]

624. Water diffusion extracellular to periplasm (H2Otex)
   H2O [extracellular space] ⇌ H2O [periplasm]

625. H2O Transport via Diffusion, periplasmatic (H2Otpp)
   H2O [periplasm] ⇌ H2O [cytosol]

626. hydrogen transport, periplasmatic (H2tdpp)
   Hydrogen [cytosol] ⇌ Hydrogen [periplasm]

627. Hydrogen diffusion extracellular to periplasm (H2tex)
   Hydrogen [extracellular space] ⇌ Hydrogen [periplasm]

628. Hexadecanoate (n-C16:0) diffusion extracellular to periplasm (HDCAtex)
   Hexadecanoate (n-C16:0) [extracellular space] ⇌ Hexadecanoate (n-C16:0) [periplasm]

629. Hexadecanoate transport via proton symport, periplasmatic (HDCAt2pp)
   H+ [periplasm] + Hexadecanoate (n-C16:0) [periplasm] → H+ [cytosol] + Hexadecanoate (n-C16:0) [cytosol]

630. hexanesulfonate diffusion extracellular to periplasm (HEXStex)
   hexanesulfonate [extracellular space] ⇌ hexanesulfonate [periplasm]

631. hexanesulfonate transport via ABC system, periplasmatic (HEXSabcpp)
   ATP [cytosol] + H2O [cytosol] + hexanesulfonate [periplasm] → ADP [cytosol] + H+ [cytosol] + hexanesulfonate [cytosol] + phosphate [cytosol]

632. Mercury (Hg+2) ABC transporter, periplasmatic (HG2abcpp)
   ATP [cytosol] + H2O [cytosol] + Hg2+ [cytosol] → ADP [cytosol] + H+ [cytosol] + Hg2+ [periplasm] + phosphate [cytosol]

633. Hg2+ diffusion extracellular to periplasm (HG2tex)
   Hg2+ [extracellular space] ⇌ Hg2+ [periplasm]

634. L-histidine diffusion extracellular to periplasm (HIS_Ltex)
   L-histidine [extracellular space] ⇌ L-histidine [periplasm]

635. Transport of L-Histidine by Y+ Transporter, periplasmatic (HISCAT1pp)
   L-histidine [cytosol] ⇌ L-histidine [periplasm]

636. L-histidine transport via ABC system, periplasmatic (HISabcpp), EC 3.6.3.21
   ATP [cytosol] + H2O [cytosol] + L-histidine [periplasm] → ADP [cytosol] + H+ [cytosol] + L-histidine [cytosol] + phosphate [cytosol]

637. L histidine transport in via proton symport, periplasmatic (HISt2pp)
   H+ [periplasm] + L-histidine [periplasm] → H+ [cytosol] + L-histidine [cytosol]

638. Hesperetin 3,7-Diglucuronide diffusion extracellular to periplasm (HST_37_DIGLCtex)
   Hesperetin 3,7-Diglucuronide [extracellular space] ⇌ Hesperetin 3,7-Diglucuronide [periplasm]

639. Glucuronate transport in via proton symport Hesperetin 3 7-Diglucuronide, periplasmatic (HST_37_DIGLCt2pp)
   H+ [periplasm] + Hesperetin 3,7-Diglucuronide [periplasm] → H+ [cytosol] + Hesperetin 3,7-Diglucuronide [cytosol]

640. Hesperetin 3-O-Glucuronide 7-Sulfate diffusion extracellular to periplasm (HST_3GLC_7Stex)
   Hesperetin 3-O-Glucuronide 7-Sulfate [extracellular space] ⇌ Hesperetin 3-O-Glucuronide 7-Sulfate [periplasm]

641. Glucuronate transport in via proton symport Hesperetin 3-O-Glucuronide 7-Sulfate, periplasmatic (HST_3GLC_7St2pp)
   H+ [periplasm] + Hesperetin 3-O-Glucuronide 7-Sulfate [periplasm] → H+ [cytosol] + Hesperetin 3-O-Glucuronide 7-Sulfate [cytosol]

642. Hesperetin 3-O-Glucuronide (Aglycone Of Hesperidin) diffusion extracellular to periplasm (HST_3_GLCtex)
   Hesperetin 3-O-Glucuronide (Aglycone Of Hesperidin) [extracellular space] ⇌ Hesperetin 3-O-Glucuronide (Aglycone Of Hesperidin) [periplasm]

643. Glucuronate transport in via proton symport Hesperetin 3-O-Glucuronide (Aglycone Of Hesperidin), periplasmatic (HST_3_GLCt2pp)
   H+ [periplasm] + Hesperetin 3-O-Glucuronide (Aglycone Of Hesperidin) [periplasm] → H+ [cytosol] + Hesperetin 3-O-Glucuronide (Aglycone Of Hesperidin) [cytosol]

644. beta-glucuronidase reaction product export Hesperetin 3-O-Glucuronide (Aglycone Of Hesperidin), periplasmatic (HST_3_GLCtepp)
   Hesperetin 3-O-Glucuronide (Aglycone Of Hesperidin) [cytosol] → Hesperetin 3-O-Glucuronide (Aglycone Of Hesperidin) [periplasm]

645. beta-glucuronidase reaction product export Hesperetin 3-O-Sulfate, periplasmatic (HST_3_Stepp)
   Hesperetin 3-O-Sulfate [cytosol] → Hesperetin 3-O-Sulfate [periplasm]

646. Hesperetin 3-O-Sulfate diffusion extracellular to periplasm (HST_3_Stex)
   Hesperetin 3-O-Sulfate [extracellular space] ⇌ Hesperetin 3-O-Sulfate [periplasm]

647. Hesperetin 7-O-Glucuronide 3-Sulfate diffusion extracellular to periplasm (HST_7GLC_3Stex)
   Hesperetin 7-O-Glucuronide 3-Sulfate [extracellular space] ⇌ Hesperetin 7-O-Glucuronide 3-Sulfate [periplasm]

648. Glucuronate transport in via proton symport Hesperetin 7-O-Glucuronide 3-Sulfate, periplasmatic (HST_7GLC_3St2pp)
   H+ [periplasm] + Hesperetin 7-O-Glucuronide 3-Sulfate [periplasm] → H+ [cytosol] + Hesperetin 7-O-Glucuronide 3-Sulfate [cytosol]

649. Hesperetin 7-O-Glucuronide (Aglycone Of Hesperidin) diffusion extracellular to periplasm (HST_7_GLCtex)
   Hesperetin 7-O-Glucuronide (Aglycone Of Hesperidin) [extracellular space] ⇌ Hesperetin 7-O-Glucuronide (Aglycone Of Hesperidin) [periplasm]

650. Glucuronate transport in via proton symport Hesperetin 7-O-Glucuronide (Aglycone Of Hesperidin), periplasmatic (HST_7_GLCt2pp)
   H+ [periplasm] + Hesperetin 7-O-Glucuronide (Aglycone Of Hesperidin) [periplasm] → H+ [cytosol] + Hesperetin 7-O-Glucuronide (Aglycone Of Hesperidin) [cytosol]

651. beta-glucuronidase reaction product export Hesperetin 7-O-Glucuronide (Aglycone Of Hesperidin), periplasmatic (HST_7_GLCtepp)
   Hesperetin 7-O-Glucuronide (Aglycone Of Hesperidin) [cytosol] → Hesperetin 7-O-Glucuronide (Aglycone Of Hesperidin) [periplasm]

652. beta-glucuronidase reaction product export Hesperetin 7-O-Sulfate, periplasmatic (HST_7_Stepp)
   Hesperetin 7-O-Sulfate [cytosol] → Hesperetin 7-O-Sulfate [periplasm]

653. Hesperetin 7-O-Sulfate diffusion extracellular to periplasm (HST_7_Stex)
   Hesperetin 7-O-Sulfate [extracellular space] ⇌ Hesperetin 7-O-Sulfate [periplasm]

654. beta-glucuronidase reaction product export Hesperetin, periplasmatic (HSTtepp)
   Hesperetin [cytosol] → Hesperetin [periplasm]

655. Hesperetin diffusion extracellular to periplasm (HSTtex)
   Hesperetin [extracellular space] ⇌ Hesperetin [periplasm]

656. Hypoxanthine diffusion extracellular to periplasm (HXANtex)
   Hypoxanthine [extracellular space] ⇌ Hypoxanthine [periplasm]

657. Hypoxanthine transport irreversible, periplasmatic (HYXNtipp)
   Hypoxanthine [periplasm] → Hypoxanthine [cytosol]

658. proton diffusion extracellular to periplasm (Htex)
   H+ [extracellular space] ⇌ H+ [periplasm]

659. ibuprofen acyl glucuronide diffusion extracellular to periplasm (IBUPGLUCtex)
   ibuprofen acyl glucuronide [extracellular space] ⇌ ibuprofen acyl glucuronide [periplasm]

660. Glucuronate transport in via proton symport ibuprofen acyl glucuronide, periplasmatic (IBUPGLUCt2pp)
   H+ [periplasm] + ibuprofen acyl glucuronide [periplasm] → H+ [cytosol] + ibuprofen acyl glucuronide [cytosol]

661. beta-glucuronidase reaction product export ibuprofen-S, periplasmatic (IBUP_Stepp)
   ibuprofen-S [cytosol] → ibuprofen-S [periplasm]

662. ibuprofen-S diffusion extracellular to periplasm (IBUP_Stex)
   ibuprofen-S [extracellular space] ⇌ ibuprofen-S [periplasm]

663. L-Idonate diffusion extracellular to periplasm (IDON_Ltex)
   L-Idonate [extracellular space] ⇌ L-Idonate [periplasm]

664. L-idonate transport via proton symport, reversible, periplasmatic (IDONt2rpp), EC 3.6.3
   H+ [periplasm] + L-Idonate [periplasm] ⇌ H+ [cytosol] + L-Idonate [cytosol]

665. L-isoleucine diffusion extracellular to periplasm (ILE_Ltex)
   L-isoleucine [extracellular space] ⇌ L-isoleucine [periplasm]

666. L-isoleucine transport via ABC system, periplasmatic (ILEabcpp)
   ATP [cytosol] + H2O [cytosol] + L-isoleucine [periplasm] → ADP [cytosol] + H+ [cytosol] + L-isoleucine [cytosol] + phosphate [cytosol]

667. L-isoleucine reversible transport via proton symport, periplasmatic (ILEt2rpp)
   H+ [periplasm] + L-isoleucine [periplasm] ⇌ H+ [cytosol] + L-isoleucine [cytosol]

668. Indomethacin Glucuronide diffusion extracellular to periplasm (IMN_GLCtex)
   Indomethacin Glucuronide [extracellular space] ⇌ Indomethacin Glucuronide [periplasm]

669. Glucuronate transport in via proton symport Indomethacin Glucuronide, periplasmatic (IMN_GLCt2pp)
   H+ [periplasm] + Indomethacin Glucuronide [periplasm] → H+ [cytosol] + Indomethacin Glucuronide [cytosol]

670. beta-glucuronidase reaction product export Indomethacin, periplasmatic (IMNtepp)
   Indomethacin [cytosol] → Indomethacin [periplasm]

671. Indomethacin diffusion extracellular to periplasm (IMNtex)
   Indomethacin [extracellular space] ⇌ Indomethacin [periplasm]

672. indole-3-acetate diffusion extracellular to periplasm (IND3ACtex)
   indole-3-acetate [extracellular space] ⇌ indole-3-acetate [periplasm]

673. Indole-3-acetate transport in via proton symport reversible, periplasmatic (IND3ACt2rpp)
   H+ [periplasm] + indole-3-acetate [periplasm] ⇌ H+ [cytosol] + indole-3-acetate [cytosol]

674. Indole diffusion extracellular to periplasm (INDOLEtex)
   Indole [extracellular space] ⇌ Indole [periplasm]

675. Indole transport via proton symport, reversible, periplasmatic (INDOLEt2rpp)
   H+ [periplasm] + Indole [periplasm] ⇌ H+ [cytosol] + Indole [cytosol]

676. Inosine diffusion extracellular to periplasm (INStex)
   Inosine [extracellular space] ⇌ Inosine [periplasm]

677. Inosine Transport in via Proton Symport, Reversible, periplasmatic (INSt2pp)
   H+ [periplasm] + Inosine [periplasm] ⇌ H+ [cytosol] + Inosine [cytosol]

678. Indanyl Glucuronide M1 diffusion extracellular to periplasm (INV_M1tex)
   Indanyl Glucuronide M1 [extracellular space] ⇌ Indanyl Glucuronide M1 [periplasm]

679. Glucuronate transport in via proton symport Indanyl Glucuronide M1, periplasmatic (INV_M1t2pp)
   H+ [periplasm] + Indanyl Glucuronide M1 [periplasm] → H+ [cytosol] + Indanyl Glucuronide M1 [cytosol]

680. beta-glucuronidase reaction product export Indinavir, periplasmatic (INVtepp)
   Indinavir [cytosol] → Indinavir [periplasm]

681. Indinavir diffusion extracellular to periplasm (INVtex)
   Indinavir [extracellular space] ⇌ Indinavir [periplasm]

682. Isethionic acid diffusion extracellular to periplasm (ISETACtex)
   Isethionic acid [extracellular space] ⇌ Isethionic acid [periplasm]

683. isethionate transport via ABC system, periplasmatic (ISETACabcpp)
   ATP [cytosol] + H2O [cytosol] + Isethionic acid [periplasm] → ADP [cytosol] + H+ [cytosol] + Isethionic acid [cytosol] + phosphate [cytosol]

684. Isoniazid diffusion extracellular to periplasm (ISNZDtex)
   Isoniazid [extracellular space] ⇌ Isoniazid [periplasm]

685. Isoniazid permease, periplasmatic (ISNZDppp)
   Isoniazid [periplasm] ⇌ Isoniazid [cytosol]

686. Isosorbide 5-Mononitrate 2-Beta-D-Glucuronide diffusion extracellular to periplasm (ISOSORBIDE_5MN_GLCtex)
   Isosorbide 5-Mononitrate 2-Beta-D-Glucuronide [extracellular space] ⇌ Isosorbide 5-Mononitrate 2-Beta-D-Glucuronide [periplasm]

687. Glucuronate transport in via proton symport Isosorbide 5-Mononitrate 2-Beta-D-Glucuronide, periplasmatic (ISOSORBIDE_5MN_GLCt2pp)
   H+ [periplasm] + Isosorbide 5-Mononitrate 2-Beta-D-Glucuronide [periplasm] → H+ [cytosol] + Isosorbide 5-Mononitrate 2-Beta-D-Glucuronide [cytosol]

688. beta-glucuronidase reaction product export Isosorbide 5-Mononitrate, periplasmatic (ISOSORBIDE_5MNtepp)
   Isosorbide 5-Mononitrate [cytosol] → Isosorbide 5-Mononitrate [periplasm]

689. Isosorbide 5-Mononitrate  diffusion extracellular to periplasm (ISOSORBIDE_5MNtex)
   Isosorbide 5-Mononitrate [extracellular space] ⇌ Isosorbide 5-Mononitrate [periplasm]

690. Ketoprofen Glucuronide diffusion extracellular to periplasm (KPROFEN_GLCtex)
   Ketoprofen Glucuronide [extracellular space] ⇌ Ketoprofen Glucuronide [periplasm]

691. Glucuronate transport in via proton symport Ketoprofen Glucuronide, periplasmatic (KPROFEN_GLCt2pp)
   H+ [periplasm] + Ketoprofen Glucuronide [periplasm] → H+ [cytosol] + Ketoprofen Glucuronide [cytosol]

692. beta-glucuronidase reaction product export Ketoprofen (2-(3-Benzoylphenyl)Propionic Acid), periplasmatic (KPROFENtepp)
   Ketoprofen (2-(3-Benzoylphenyl)Propionic Acid) [cytosol] → Ketoprofen (2-(3-Benzoylphenyl)Propionic Acid) [periplasm]

693. Ketoprofen (2-(3-Benzoylphenyl)Propionic Acid) diffusion extracellular to periplasm (KPROFENtex)
   Ketoprofen (2-(3-Benzoylphenyl)Propionic Acid) [extracellular space] ⇌ Ketoprofen (2-(3-Benzoylphenyl)Propionic Acid) [periplasm]

694. potassium diffusion extracellular to periplasm (Ktex)
   potassium [extracellular space] ⇌ potassium [periplasm]

695. potassium transport via uniport reversible (facilitated diffusion), periplasmatic (Kt1rpp)
   potassium [periplasm] ⇌ potassium [cytosol]

696. potassium proton antiporter irreversible, periplasmatic (Kt3pp)
   H+ [periplasm] + potassium [cytosol] → H+ [cytosol] + potassium [periplasm]

697. Lactulose diffusion extracellular to periplasm (LACTLtex)
   Lactulose [extracellular space] ⇌ Lactulose [periplasm]

698. Lactulose transport via proton symport, periplasmatic (LACTLtpp)
   H+ [periplasm] + Lactulose [periplasm] ⇌ H+ [cytosol] + Lactulose [cytosol]

699. D-lactate diffusion extracellular to periplasm (LAC_Dtex)
   D-lactate [extracellular space] ⇌ D-lactate [periplasm]

700. D-Lactate Transport via Proton Symport, periplasmatic (D_LACt2pp)
   H+ [periplasm] + D-lactate [periplasm] ⇌ H+ [cytosol] + D-lactate [cytosol]

701. L-lactate diffusion extracellular to periplasm (LAC_Ltex)
   L-lactate [extracellular space] ⇌ L-lactate [periplasm]

702. L-Lactate Reversible Transport via Proton Symport, periplasmatic (L_LACt2rpp)
   H+ [periplasm] + L-lactate [periplasm] ⇌ H+ [cytosol] + L-lactate [cytosol]

703. Lactose diffusion extracellular to periplasm (LCTStex)
   Lactose [extracellular space] ⇌ Lactose [periplasm]

704. lactose transport via ABC system (import), periplasmatic (LCTSabcpp)
   ATP [cytosol] + H2O [cytosol] + Lactose [periplasm] → ADP [cytosol] + H+ [cytosol] + Lactose [cytosol] + phosphate [cytosol]

705. Lactose transport via proton symport, periplasmatic (LCTStpp)
   H+ [periplasm] + Lactose [periplasm] ⇌ H+ [cytosol] + Lactose [cytosol]

706. L-cysteate(1-) diffusion extracellular to periplasm (LCYSTtex)
   L-cysteate(1-) [extracellular space] ⇌ L-cysteate(1-) [periplasm]

707. L-cysteate transport via ABC system, periplasmatic (LCYSTabcpp)
   L-cysteate(1-) [periplasm] + ATP [cytosol] + H2O [cytosol] → L-cysteate(1-) [cytosol] + ADP [cytosol] + H+ [cytosol] + phosphate [cytosol]

708. L-leucine diffusion extracellular to periplasm (LEU_Ltex)
   L-leucine [extracellular space] ⇌ L-leucine [periplasm]

709. L-leucine transport via ABC system, periplasmatic (LEUabcpp)
   ATP [cytosol] + H2O [cytosol] + L-leucine [periplasm] → ADP [cytosol] + H+ [cytosol] + L-leucine [cytosol] + phosphate [cytosol]

710. L-leucine reversible transport via proton symport, periplasmatic (LEUt2rpp)
   H+ [periplasm] + L-leucine [periplasm] ⇌ H+ [cytosol] + L-leucine [cytosol]

711. beta-glucuronidase reaction product export Losartan-E3174/ losartan-M6, periplasmatic (LST4EXPtepp)
   Losartan-E3174/ losartan-M6 [cytosol] → Losartan-E3174/ losartan-M6 [periplasm]

712. Losartan-E3174/ losartan-M6 diffusion extracellular to periplasm (LST4EXPtex)
   Losartan-E3174/ losartan-M6 [extracellular space] ⇌ Losartan-E3174/ losartan-M6 [periplasm]

713. Losartan-N1-glucuronide diffusion extracellular to periplasm (LSTN1GLUCtex)
   Losartan-N1-glucuronide [extracellular space] ⇌ Losartan-N1-glucuronide [periplasm]

714. Glucuronate transport in via proton symport Losartan-N1-glucuronide, periplasmatic (LSTN1GLUCt2pp)
   H+ [periplasm] + Losartan-N1-glucuronide [periplasm] → H+ [cytosol] + Losartan-N1-glucuronide [cytosol]

715. Losartan-M4 (glucuronide derivative) diffusion extracellular to periplasm (LSTNM4tex)
   Losartan-M4 (glucuronide derivative) [extracellular space] ⇌ Losartan-M4 (glucuronide derivative) [periplasm]

716. Glucuronate transport in via proton symport Losartan-M4 (glucuronide derivative), periplasmatic (LSTNM4t2pp)
   H+ [periplasm] + Losartan-M4 (glucuronide derivative) [periplasm] → H+ [cytosol] + Losartan-M4 (glucuronide derivative) [cytosol]

717. Losartan-N2-glucuronide / Losartan-M7 diffusion extracellular to periplasm (LSTNM7tex)
   Losartan-N2-glucuronide / Losartan-M7 [extracellular space] ⇌ Losartan-N2-glucuronide / Losartan-M7 [periplasm]

718. Glucuronate transport in via proton symport Losartan-N2-glucuronide / Losartan-M7, periplasmatic (LSTNM7t2pp)
   H+ [periplasm] + Losartan-N2-glucuronide / Losartan-M7 [periplasm] → H+ [cytosol] + Losartan-N2-glucuronide / Losartan-M7 [cytosol]

719. beta-glucuronidase reaction product export Losartan, periplasmatic (LSTNtepp)
   Losartan [cytosol] → Losartan [periplasm]

720. Losartan diffusion extracellular to periplasm (LSTNtex)
   Losartan [extracellular space] ⇌ Losartan [periplasm]

721. Maltohexaose diffusion extracellular to periplasm (MALTHXtex)
   Maltohexaose [extracellular space] ⇌ Maltohexaose [periplasm]

722. maltohexaose transport via ABC system, periplasmatic (MALTHXabcpp)
   ATP [cytosol] + H2O [cytosol] + Maltohexaose [periplasm] → ADP [cytosol] + H+ [cytosol] + Maltohexaose [cytosol] + phosphate [cytosol]

723. maltotriose diffusion extracellular to periplasm (MALTTRtex)
   maltotriose [extracellular space] ⇌ maltotriose [periplasm]

724. Maltotriose transport via ABC system, periplasmatic (MALTTRabcpp), EC 3.6.3
   ATP [cytosol] + H2O [cytosol] + maltotriose [periplasm] → ADP [cytosol] + H+ [cytosol] + maltotriose [cytosol] + phosphate [cytosol]

725. Maltose diffusion extracellular to periplasm (MALTtex)
   Maltose [extracellular space] ⇌ Maltose [periplasm]

726. maltose transport via ABC system, periplasmatic (MALTabcpp), EC 3.6.3.19
   ATP [cytosol] + H2O [cytosol] + Maltose [periplasm] → ADP [cytosol] + H+ [cytosol] + Maltose [cytosol] + phosphate [cytosol]

727. maltose transport via PEP:Pyr PTS, periplasmatic (MALTptspp)
   Maltose [periplasm] + Phosphoenolpyruvate [cytosol] → Maltose 6-phosphate [cytosol] + Pyruvate [cytosol]

728. (S)-malate(2-) diffusion extracellular to periplasm (MAL_Ltex)
   L-malate [extracellular space] ⇌ L-malate [periplasm]

729. na1[c]/malate symporter, periplasmatic (MALNAtpp)
   L-malate [periplasm] + Sodium [periplasm] ⇌ L-malate [cytosol] + Sodium [cytosol]

730. L-malate reversible transport via proton symport, periplasmatic (MALt2rpp)
   H+ [periplasm] + L-malate [periplasm] ⇌ H+ [cytosol] + L-malate [cytosol]

731. Malate transport via proton symport (2 H), periplasmatic (MALt2_2pp)
   2 H+ [periplasm] + L-malate [periplasm] → 2 H+ [cytosol] + L-malate [cytosol]

732. D-Mannose 6-phosphate diffusion extracellular to periplasm (MAN6Ptex)
   D-Mannose 6-phosphate [extracellular space] ⇌ D-Mannose 6-phosphate [periplasm]

733. Mannose-6-phosphate transport via phosphate antiport, periplasmatic (MAN6Pt6_2pp)
   D-Mannose 6-phosphate [periplasm] + 2 phosphate [cytosol] → D-Mannose 6-phosphate [cytosol] + 2 phosphate [periplasm]

734. mannotriose (beta-1,4) diffusion extracellular to periplasm (MANTRtex)
   mannotriose (beta-1,4) [extracellular space] ⇌ mannotriose (beta-1,4) [periplasm]

735. mannotriose transport via ABC transporter, periplasmatic (MANTRabcpp)
   ATP [cytosol] + H2O [cytosol] + mannotriose (beta-1,4) [periplasm] → ADP [cytosol] + H+ [cytosol] + mannotriose (beta-1,4) [cytosol] + phosphate [cytosol]

736. D-Mannose diffusion extracellular to periplasm (MANtex)
   D-Mannose [extracellular space] ⇌ D-Mannose [periplasm]

737. mannose transport via ABC transporter, periplasmatic (MANabcpp)
   ATP [cytosol] + H2O [cytosol] + D-Mannose [periplasm] → ADP [cytosol] + H+ [cytosol] + D-Mannose [cytosol] + phosphate [cytosol]

738. D-mannose transport via PEP:Pyr PTS, periplasmatic (MANptspp)
   D-Mannose [periplasm] + Phosphoenolpyruvate [cytosol] → D-Mannose 6-phosphate [cytosol] + Pyruvate [cytosol]

739. Midazolam-Glucuronide diffusion extracellular to periplasm (MDZGLCtex)
   Midazolam-Glucuronide [extracellular space] ⇌ Midazolam-Glucuronide [periplasm]

740. Glucuronate transport in via proton symport Midazolam-glucuronide, periplasmatic (MDZGLCt2pp)
   H+ [periplasm] + Midazolam-Glucuronide [periplasm] → H+ [cytosol] + Midazolam-Glucuronide [cytosol]

741. Midazolam Glucuronide diffusion extracellular to periplasm (MDZ_GLCtex)
   Midazolam Glucuronide [extracellular space] ⇌ Midazolam Glucuronide [periplasm]

742. Glucuronate transport in via proton symport Midazolam Glucuronide, periplasmatic (MDZ_GLCt2pp)
   H+ [periplasm] + Midazolam Glucuronide [periplasm] → H+ [cytosol] + Midazolam Glucuronide [cytosol]

743. beta-glucuronidase reaction product export Midazolam, periplasmatic (MDZtepp)
   Midazolam [cytosol] → Midazolam [periplasm]

744. Midazolam diffusion extracellular to periplasm (MDZtex)
   Midazolam [extracellular space] ⇌ Midazolam [periplasm]

745. Melibiose diffusion extracellular to periplasm (MELIBtex)
   Melibiose [extracellular space] ⇌ Melibiose [periplasm]

746. Melibiose transport in via symport, reversible, periplasmatic (MELIBt2rpp)
   H+ [periplasm] + Melibiose [periplasm] ⇌ H+ [cytosol] + Melibiose [cytosol]

747. methanol diffusion extracellular to periplasm (MEOHtex)
   methanol [extracellular space] ⇌ methanol [periplasm]

748. Methanol Diffusion, periplasmatic (MEOHt2pp)
   methanol [periplasm] ⇌ methanol [cytosol]

749. L-methionyl-L-alanine diffusion extracellular to periplasm (METALAtex)
   L-methionyl-L-alanine [extracellular space] ⇌ L-methionyl-L-alanine [periplasm]

750. L-methionyl-L-alanine transport via ABC system, periplasmatic (METALAabcpp)
   ATP [cytosol] + H2O [cytosol] + L-methionyl-L-alanine [periplasm] → ADP [cytosol] + H+ [cytosol] + L-methionyl-L-alanine [cytosol] + phosphate [cytosol]

751. L-methionine-R-sulfoxide diffusion extracellular to periplasm (METSOX_R_Ltex)
   L-methionine-R-sulfoxide [extracellular space] ⇌ L-methionine-R-sulfoxide [periplasm]

752. L-methionine R-oxide transport via ABC system, periplasmatic (METSOX2abcpp)
   ATP [cytosol] + H2O [cytosol] + L-methionine-R-sulfoxide [periplasm] → ADP [cytosol] + H+ [cytosol] + L-methionine-R-sulfoxide [cytosol] + phosphate [cytosol]

753. L-Methionine Sulfoxide diffusion extracellular to periplasm (METSOX_S_Ltex)
   L-Methionine Sulfoxide [extracellular space] ⇌ L-Methionine Sulfoxide [periplasm]

754. L-methionine S-oxide transport via ABC system, periplasmatic (METSOX1abcpp)
   ATP [cytosol] + H2O [cytosol] + L-Methionine Sulfoxide [periplasm] → ADP [cytosol] + H+ [cytosol] + L-Methionine Sulfoxide [cytosol] + phosphate [cytosol]

755. D-Methionine diffusion extracellular to periplasm (MET_Dtex)
   D-Methionine [extracellular space] ⇌ D-Methionine [periplasm]

756. D-methionine transport via ABC system, periplasmatic (METDabcpp)
   ATP [cytosol] + H2O [cytosol] + D-Methionine [periplasm] → ADP [cytosol] + H+ [cytosol] + D-Methionine [cytosol] + phosphate [cytosol]

757. L-methionine diffusion extracellular to periplasm (MET_Ltex)
   L-methionine [extracellular space] ⇌ L-methionine [periplasm]

758. L-methionine transport via ABC system, periplasmatic (METabcpp)
   ATP [cytosol] + H2O [cytosol] + L-methionine [periplasm] → ADP [cytosol] + H+ [cytosol] + L-methionine [cytosol] + phosphate [cytosol]

759. magnesium diffusion extracellular to periplasm (MG2tex)
   magnesium [extracellular space] ⇌ magnesium [periplasm]

760. magnesium transport via ABC system, periplasmatic (MG2abcpp)
   ATP [cytosol] + H2O [cytosol] + magnesium [periplasm] → ADP [cytosol] + H+ [cytosol] + magnesium [cytosol] + phosphate [cytosol]

761. magnesium transport in/out via permease (no H+), periplasmatic (MGt5pp)
   magnesium [cytosol] ⇌ magnesium [periplasm]

762. Misonidazole Glucuronide diffusion extracellular to periplasm (MISO_GLCtex)
   Misonidazole Glucuronide [extracellular space] ⇌ Misonidazole Glucuronide [periplasm]

763. Glucuronate transport in via proton symport Misonidazole Glucuronide, periplasmatic (MISO_GLCt2pp)
   H+ [periplasm] + Misonidazole Glucuronide [periplasm] → H+ [cytosol] + Misonidazole Glucuronide [cytosol]

764. beta-glucuronidase reaction product export Misonidazole, periplasmatic (MISOtepp)
   Misonidazole [cytosol] → Misonidazole [periplasm]

765. Misonidazole diffusion extracellular to periplasm (MISOtex)
   Misonidazole [extracellular space] ⇌ Misonidazole [periplasm]

766. Menaquinone Secretion/ Uptake (Menaquinone 8), periplasmatic (MK8tpp)
   Menaquinone 8 [cytosol] ⇌ Menaquinone 8 [periplasm]

767. Menaquinone 8 diffusion extracellular to periplasm (MQN8tex)
   Menaquinone 8 [extracellular space] ⇌ Menaquinone 8 [periplasm]

768. Mn2+ diffusion extracellular to periplasm (MN2tex)
   Mn2+ [extracellular space] ⇌ Mn2+ [periplasm]